Lipoic acid metabolism in Bacillus subtilis BEST7613
Subsystem of Path2Models BMID000000142671, a genome-scale metabolic model of Bacillus subtilis BEST7613. It holds 6 reactions and 7 genes.
The model assigns no subsystems; reactions are grouped by the KEGG pathway of their KEGG reaction, so a group may be only a fragment of its pathway. Arrows are two-way because the pipeline did not curate directions.

1. R07771, EC 2.7.7.63
   AMP + a [lipoyl-carrier protein] N6-lipoyl-L-lysine <-> lipoyl-AMP(1-) + apoprotein  (intracellular)
   Genes: BEST7613_1009 or BEST7613_2948 or BEST7613_4007

2. ATP:lipoate adenylyltransferase, EC 2.7.7.63
   H(+) + lipoate + ATP <-> diphosphate(3-) + lipoyl-AMP(1-)  (intracellular)
   Genes: BEST7613_1009 or BEST7613_2948 or BEST7613_4007

3. lipoyl-[acp]:protein N6-lipoyltransferase, EC 2.3.1.181
   holo-[acyl-carrier protein] + a [lipoyl-carrier protein] N6-lipoyl-L-lysine <-> Lipoyl-[acp] + apoprotein  (intracellular)
   Genes: BEST7613_5715

4. octanoyl-[acp]:sulfur sulfurtransferase, EC 2.8.1.8
   2 5'-deoxyadenosine + 2 L-methionine zwitterion + Lipoyl-[acp] <-> 2 S-adenosyl-L-methionine + 2 a sulfur acceptor + octanoyl-[acyl-carrier protein]  (intracellular)
   Genes: BEST7613_1781 or BEST7613_2423 or BEST7613_6371

5. protein N6-(octanoyl)lysine:sulfur sulfurtransferase, EC 2.8.1.8
   2 5'-deoxyadenosine + 2 L-methionine zwitterion + a [lipoyl-carrier protein] N6-lipoyl-L-lysine <-> 2 S-adenosyl-L-methionine + Protein N6-(octanoyl)lysine + 2 a sulfur acceptor  (intracellular)
   Genes: BEST7613_1781 or BEST7613_2423 or BEST7613_6371

6. octanoyl-[acp]:protein N6-octanoyltransferase, EC 2.3.1.181
   apoprotein + octanoyl-[acyl-carrier protein] <-> Protein N6-(octanoyl)lysine + holo-[acyl-carrier protein]  (intracellular)
   Genes: BEST7613_5715

Genes: BEST7613_1781, BEST7613_2423, BEST7613_6371, BEST7613_5715, BEST7613_1009, BEST7613_2948, BEST7613_4007